A KEGG organism pathway
Organism: Virgibacillus sp. SK37 (Prokaryotes > Bacteria > Bacilli > Virgibacillus)
The steps and any description are KEGG's general ones. This genome's genes are matched to them by orthology.

Reaction sequence 1
(1) Acetyl-[acyl-carrier protein] + Malonyl-[acyl-carrier protein] => Acetoacetyl-[acp]. Acetyl-[acyl-carrier protein] + Malonyl-[acyl-carrier protein] <=> Acetoacetyl-[acp] + CO2 + Acyl-carrier protein (R04355, EC 2.3.1.179). Catalysed by 3-oxoacyl-[acyl-carrier-protein] synthase II: X953_05505.
(2) Acetoacetyl-[acp] => (3R)-3-Hydroxybutanoyl-[acyl-carrier protein]. (3R)-3-Hydroxybutanoyl-[acyl-carrier protein] + NADP+ <=> Acetoacetyl-[acp] + NADPH + H+ (R04533, EC 1.1.1.100). Catalysed by 3-oxoacyl-[acyl-carrier protein] reductase: X953_02070, fabG (X953_11580), X953_12110, X953_15450, X953_15735, X953_19195.
(3) (3R)-3-Hydroxybutanoyl-[acyl-carrier protein] => But-2-enoyl-[acyl-carrier protein]. (3R)-3-Hydroxybutanoyl-[acyl-carrier protein] <=> But-2-enoyl-[acyl-carrier protein] + H2O (R04428, EC 4.2.1.59). Catalysed by 3-hydroxyacyl-[acyl-carrier-protein] dehydratase: X953_17145.
(4) But-2-enoyl-[acyl-carrier protein] => Butyryl-[acp]. Butyryl-[acp] + NAD+ <=> But-2-enoyl-[acyl-carrier protein] + NADH + H+ (R04429, EC 1.3.1.9). Catalysed by enoyl-[acyl-carrier protein] reductase I: X953_01175. Alternatively: Butyryl-[acp] + NADP+ <=> But-2-enoyl-[acyl-carrier protein] + NADPH + H+ (R04430, EC 1.3.1.10). Catalysed by enoyl-[acyl-carrier protein] reductase I: X953_01175.
(5) Butyryl-[acp] + Malonyl-[acyl-carrier protein] => 3-Oxohexanoyl-[acp]. Butyryl-[acp] + Malonyl-[acyl-carrier protein] <=> 3-Oxohexanoyl-[acp] + CO2 + Acyl-carrier protein (R04952, EC 2.3.1.179). Catalysed by 3-oxoacyl-[acyl-carrier-protein] synthase II: X953_05505.
(6) 3-Oxohexanoyl-[acp] => (3R)-3-Hydroxyhexanoyl-[acyl-carrier protein]. (3R)-3-Hydroxyhexanoyl-[acyl-carrier protein] + NADP+ <=> 3-Oxohexanoyl-[acp] + NADPH + H+ (R04953, EC 1.1.1.100). Catalysed by 3-oxoacyl-[acyl-carrier protein] reductase: X953_02070, fabG, X953_12110, X953_15450, X953_15735, X953_19195.
(7) (3R)-3-Hydroxyhexanoyl-[acyl-carrier protein] => trans-Hex-2-enoyl-[acp]. (3R)-3-Hydroxyhexanoyl-[acyl-carrier protein] <=> trans-Hex-2-enoyl-[acp] + H2O (R04954, EC 4.2.1.59). Catalysed by 3-hydroxyacyl-[acyl-carrier-protein] dehydratase: X953_17145.
(8) trans-Hex-2-enoyl-[acp] => Hexanoyl-[acp]. Hexanoyl-[acp] + NAD+ <=> trans-Hex-2-enoyl-[acp] + NADH + H+ (R04955, EC 1.3.1.9). Catalysed by enoyl-[acyl-carrier protein] reductase I: X953_01175. Alternatively: Hexanoyl-[acp] + NADP+ <=> trans-Hex-2-enoyl-[acp] + NADPH + H+ (R04956, EC 1.3.1.10). Catalysed by enoyl-[acyl-carrier protein] reductase I: X953_01175.
(9) Hexanoyl-[acp] + Malonyl-[acyl-carrier protein] => 3-Oxooctanoyl-[acp]. Hexanoyl-[acp] + Malonyl-[acyl-carrier protein] <=> 3-Oxooctanoyl-[acp] + CO2 + Acyl-carrier protein (R04957, EC 2.3.1.179). Catalysed by 3-oxoacyl-[acyl-carrier-protein] synthase II: X953_05505.
(10) 3-Oxooctanoyl-[acp] => (3R)-3-Hydroxyoctanoyl-[acyl-carrier protein]. (3R)-3-Hydroxyoctanoyl-[acyl-carrier protein] + NADP+ <=> 3-Oxooctanoyl-[acp] + NADPH + H+ (R04536, EC 1.1.1.100). Catalysed by 3-oxoacyl-[acyl-carrier protein] reductase: X953_02070, fabG, X953_12110, X953_15450, X953_15735, X953_19195.
(11) (3R)-3-Hydroxyoctanoyl-[acyl-carrier protein] => trans-Oct-2-enoyl-[acp]. (3R)-3-Hydroxyoctanoyl-[acyl-carrier protein] <=> trans-Oct-2-enoyl-[acp] + H2O (R04537, EC 4.2.1.59). Catalysed by 3-hydroxyacyl-[acyl-carrier-protein] dehydratase: X953_17145.
(12) trans-Oct-2-enoyl-[acp] => Octanoyl-[acp]. Octanoyl-[acp] + NAD+ <=> trans-Oct-2-enoyl-[acp] + NADH + H+ (R04958, EC 1.3.1.9). Catalysed by enoyl-[acyl-carrier protein] reductase I: X953_01175. Alternatively: Octanoyl-[acp] + NADP+ <=> trans-Oct-2-enoyl-[acp] + NADPH + H+ (R04959, EC 1.3.1.10). Catalysed by enoyl-[acyl-carrier protein] reductase I: X953_01175.
(13) Octanoyl-[acp] + Malonyl-[acyl-carrier protein] => 3-Oxodecanoyl-[acp]. Octanoyl-[acp] + Malonyl-[acyl-carrier protein] <=> 3-Oxodecanoyl-[acp] + CO2 + Acyl-carrier protein (R04960, EC 2.3.1.179). Catalysed by 3-oxoacyl-[acyl-carrier-protein] synthase II: X953_05505.
(14) 3-Oxodecanoyl-[acp] => (3R)-3-Hydroxydecanoyl-[acyl-carrier protein]. (3R)-3-Hydroxydecanoyl-[acyl-carrier protein] + NADP+ <=> 3-Oxodecanoyl-[acp] + NADPH (R04534, EC 1.1.1.100). Catalysed by 3-oxoacyl-[acyl-carrier protein] reductase: X953_02070, fabG, X953_12110, X953_15450, X953_15735, X953_19195.
(15) (3R)-3-Hydroxydecanoyl-[acyl-carrier protein] => trans-Dec-2-enoyl-[acp]. (3R)-3-Hydroxydecanoyl-[acyl-carrier protein] <=> trans-Dec-2-enoyl-[acp] + H2O (R04535, EC 4.2.1.59). Catalysed by 3-hydroxyacyl-[acyl-carrier-protein] dehydratase: X953_17145.
(16) trans-Dec-2-enoyl-[acp] => Decanoyl-[acp]. Decanoyl-[acp] + NAD+ <=> trans-Dec-2-enoyl-[acp] + NADH + H+ (R04961, EC 1.3.1.9). Catalysed by enoyl-[acyl-carrier protein] reductase I: X953_01175. Alternatively: Decanoyl-[acp] + NADP+ <=> trans-Dec-2-enoyl-[acp] + NADPH + H+ (R04962, EC 1.3.1.10). Catalysed by enoyl-[acyl-carrier protein] reductase I: X953_01175.
(17) Decanoyl-[acp] + Malonyl-[acyl-carrier protein] => 3-Oxododecanoyl-[acp]. Decanoyl-[acp] + Malonyl-[acyl-carrier protein] <=> 3-Oxododecanoyl-[acp] + CO2 + Acyl-carrier protein (R04963, EC 2.3.1.179). Catalysed by 3-oxoacyl-[acyl-carrier-protein] synthase II: X953_05505.
(18) 3-Oxododecanoyl-[acp] => (3R)-3-Hydroxydodecanoyl-[acyl-carrier protein]. (3R)-3-Hydroxydodecanoyl-[acyl-carrier protein] + NADP+ <=> 3-Oxododecanoyl-[acp] + NADPH + H+ (R04964, EC 1.1.1.100). Catalysed by 3-oxoacyl-[acyl-carrier protein] reductase: X953_02070, fabG, X953_12110, X953_15450, X953_15735, X953_19195.
(19) (3R)-3-Hydroxydodecanoyl-[acyl-carrier protein] => trans-Dodec-2-enoyl-[acp]. (3R)-3-Hydroxydodecanoyl-[acyl-carrier protein] <=> trans-Dodec-2-enoyl-[acp] + H2O (R04965, EC 4.2.1.59). Catalysed by 3-hydroxyacyl-[acyl-carrier-protein] dehydratase: X953_17145.
(20) trans-Dodec-2-enoyl-[acp] => Dodecanoyl-[acyl-carrier protein]. Dodecanoyl-[acyl-carrier protein] + NAD+ <=> trans-Dodec-2-enoyl-[acp] + NADH + H+ (R04724, EC 1.3.1.9). Catalysed by enoyl-[acyl-carrier protein] reductase I: X953_01175. Alternatively: Dodecanoyl-[acyl-carrier protein] + NADP+ <=> trans-Dodec-2-enoyl-[acp] + NADPH + H+ (R04725, EC 1.3.1.10). Catalysed by enoyl-[acyl-carrier protein] reductase I: X953_01175.
(21) Dodecanoyl-[acyl-carrier protein] + Malonyl-[acyl-carrier protein] => 3-Oxotetradecanoyl-[acp]. Dodecanoyl-[acyl-carrier protein] + Malonyl-[acyl-carrier protein] <=> 3-Oxotetradecanoyl-[acp] + CO2 + Acyl-carrier protein (R04726, EC 2.3.1.179). Catalysed by 3-oxoacyl-[acyl-carrier-protein] synthase II: X953_05505.
(22) 3-Oxotetradecanoyl-[acp] => (3R)-3-Hydroxytetradecanoyl-[acyl-carrier protein]. (3R)-3-Hydroxytetradecanoyl-[acyl-carrier protein] + NADP+ <=> 3-Oxotetradecanoyl-[acp] + NADPH + H+ (R04566, EC 1.1.1.100). Catalysed by 3-oxoacyl-[acyl-carrier protein] reductase: X953_02070, fabG, X953_12110, X953_15450, X953_15735, X953_19195.
(23) (3R)-3-Hydroxytetradecanoyl-[acyl-carrier protein] => trans-Tetradec-2-enoyl-[acp]. (3R)-3-Hydroxytetradecanoyl-[acyl-carrier protein] <=> trans-Tetradec-2-enoyl-[acp] + H2O (R04568, EC 4.2.1.59). Catalysed by 3-hydroxyacyl-[acyl-carrier-protein] dehydratase: X953_17145.
(24) trans-Tetradec-2-enoyl-[acp] => Tetradecanoyl-[acp]. Tetradecanoyl-[acp] + NAD+ <=> trans-Tetradec-2-enoyl-[acp] + NADH + H+ (R04966, EC 1.3.1.9). Catalysed by enoyl-[acyl-carrier protein] reductase I: X953_01175. Alternatively: Tetradecanoyl-[acp] + NADP+ <=> trans-Tetradec-2-enoyl-[acp] + NADPH + H+ (R04967, EC 1.3.1.10). Catalysed by enoyl-[acyl-carrier protein] reductase I: X953_01175.
(25) Tetradecanoyl-[acp] + Malonyl-[acyl-carrier protein] => 3-Oxohexadecanoyl-[acp]. Tetradecanoyl-[acp] + Malonyl-[acyl-carrier protein] <=> 3-Oxohexadecanoyl-[acp] + CO2 + Acyl-carrier protein (R04968, EC 2.3.1.179). Catalysed by 3-oxoacyl-[acyl-carrier-protein] synthase II: X953_05505.
(26) 3-Oxohexadecanoyl-[acp] => (3R)-3-Hydroxypalmitoyl-[acyl-carrier protein]. (3R)-3-Hydroxypalmitoyl-[acyl-carrier protein] + NADP+ <=> 3-Oxohexadecanoyl-[acp] + NADPH + H+ (R04543, EC 1.1.1.100). Catalysed by 3-oxoacyl-[acyl-carrier protein] reductase: X953_02070, fabG, X953_12110, X953_15450, X953_15735, X953_19195.
(27) (3R)-3-Hydroxypalmitoyl-[acyl-carrier protein] => trans-Hexadec-2-enoyl-[acp]. (3R)-3-Hydroxypalmitoyl-[acyl-carrier protein] <=> trans-Hexadec-2-enoyl-[acp] + H2O (R04544, EC 4.2.1.59). Catalysed by 3-hydroxyacyl-[acyl-carrier-protein] dehydratase: X953_17145.
(28) trans-Hexadec-2-enoyl-[acp] => Hexadecanoyl-[acp]. Hexadecanoyl-[acp] + NAD+ <=> trans-Hexadec-2-enoyl-[acp] + NADH + H+ (R04969, EC 1.3.1.9). Catalysed by enoyl-[acyl-carrier protein] reductase I: X953_01175. Alternatively: Hexadecanoyl-[acp] + NADP+ <=> trans-Hexadec-2-enoyl-[acp] + NADPH + H+ (R04970, EC 1.3.1.10). Catalysed by enoyl-[acyl-carrier protein] reductase I: X953_01175.

Reaction sequence 2 (genes listed for only part of it)
(1) Palmitoyl-CoA => trans-Hexadec-2-enoyl-CoA. Palmitoyl-CoA + FAD <=> trans-Hexadec-2-enoyl-CoA + FADH2 (R01279, EC 1.3.8.7). Catalysed by acyl-CoA dehydrogenase: X953_18725.
(2) trans-Hexadec-2-enoyl-CoA <=> (S)-3-Hydroxyhexadecanoyl-CoA. (S)-3-Hydroxyhexadecanoyl-CoA <=> trans-Hexadec-2-enoyl-CoA + H2O (R04738, EC 4.2.1.17). Catalysed by enoyl-CoA hydratase: X953_08940.
(3) (S)-3-Hydroxyhexadecanoyl-CoA <=> 3-Oxopalmitoyl-CoA. (S)-3-Hydroxyhexadecanoyl-CoA + NAD+ <=> 3-Oxopalmitoyl-CoA + NADH + H+ (R04737, EC 1.1.1.35). Catalysed by 3-hydroxyacyl-CoA dehydrogenase: X953_13595.
(4) 3-Oxopalmitoyl-CoA <=> Tetradecanoyl-CoA + Acetyl-CoA. Tetradecanoyl-CoA + Acetyl-CoA <=> CoA + 3-Oxopalmitoyl-CoA (R03991, EC 2.3.1.16). Catalysed by acetyl-CoA acyltransferase: X953_02890, X953_13590.
(5) Tetradecanoyl-CoA => trans-Tetradec-2-enoyl-CoA. Tetradecanoyl-CoA + FAD <=> trans-Tetradec-2-enoyl-CoA + FADH2 (R03990, EC 1.3.8.7). Catalysed by acyl-CoA dehydrogenase: X953_18725.
(6) trans-Tetradec-2-enoyl-CoA <=> (S)-3-Hydroxytetradecanoyl-CoA. (S)-3-Hydroxytetradecanoyl-CoA <=> trans-Tetradec-2-enoyl-CoA + H2O (R04740, EC 4.2.1.17). Catalysed by enoyl-CoA hydratase: X953_08940.
(7) (S)-3-Hydroxytetradecanoyl-CoA <=> 3-Oxotetradecanoyl-CoA. (S)-3-Hydroxytetradecanoyl-CoA + NAD+ <=> 3-Oxotetradecanoyl-CoA + NADH (R04739, EC 1.1.1.35). Catalysed by 3-hydroxyacyl-CoA dehydrogenase: X953_13595.
(8) 3-Oxotetradecanoyl-CoA <=> Lauroyl-CoA + Acetyl-CoA. Lauroyl-CoA + Acetyl-CoA <=> CoA + 3-Oxotetradecanoyl-CoA (R03858, EC 2.3.1.16). Catalysed by acetyl-CoA acyltransferase: X953_02890, X953_13590.
(9) Lauroyl-CoA => 2-trans-Dodecenoyl-CoA. Lauroyl-CoA + FAD <=> 2-trans-Dodecenoyl-CoA + FADH2 (R03857, EC 1.3.8.7). Catalysed by acyl-CoA dehydrogenase: X953_18725.
(10) 2-trans-Dodecenoyl-CoA <=> (S)-3-Hydroxydodecanoyl-CoA. (S)-3-Hydroxydodecanoyl-CoA <=> 2-trans-Dodecenoyl-CoA + H2O (R04170, EC 4.2.1.17). Catalysed by enoyl-CoA hydratase: X953_08940.
(11) (S)-3-Hydroxydodecanoyl-CoA <=> 3-Oxododecanoyl-CoA. (S)-3-Hydroxydodecanoyl-CoA + NAD+ <=> 3-Oxododecanoyl-CoA + NADH + H+ (R04741, EC 1.1.1.35). Catalysed by 3-hydroxyacyl-CoA dehydrogenase: X953_13595.
(12) 3-Oxododecanoyl-CoA <=> Decanoyl-CoA + Acetyl-CoA. Decanoyl-CoA + Acetyl-CoA <=> CoA + 3-Oxododecanoyl-CoA (R04742, EC 2.3.1.16). Catalysed by acetyl-CoA acyltransferase: X953_02890, X953_13590.
(13) Decanoyl-CoA => trans-Dec-2-enoyl-CoA. Decanoyl-CoA + FAD <=> trans-Dec-2-enoyl-CoA + FADH2 (R04754, EC 1.3.8.7). Catalysed by acyl-CoA dehydrogenase: X953_18725.
(14) trans-Dec-2-enoyl-CoA <=> (S)-Hydroxydecanoyl-CoA. (S)-Hydroxydecanoyl-CoA <=> trans-Dec-2-enoyl-CoA + H2O (R04744, EC 4.2.1.17). Catalysed by enoyl-CoA hydratase: X953_08940.
(15) (S)-Hydroxydecanoyl-CoA <=> 3-Oxodecanoyl-CoA. (S)-Hydroxydecanoyl-CoA + NAD+ <=> 3-Oxodecanoyl-CoA + NADH + H+ (R04743, EC 1.1.1.35). Catalysed by 3-hydroxyacyl-CoA dehydrogenase: X953_13595.
(16) 3-Oxodecanoyl-CoA <=> Octanoyl-CoA + Acetyl-CoA. Octanoyl-CoA + Acetyl-CoA <=> CoA + 3-Oxodecanoyl-CoA (R03778, EC 2.3.1.16). Catalysed by acetyl-CoA acyltransferase: X953_02890, X953_13590.
(17) Octanoyl-CoA => trans-Oct-2-enoyl-CoA. Octanoyl-CoA + FAD <=> trans-Oct-2-enoyl-CoA + FADH2 (R03777, EC 1.3.8.7). Catalysed by acyl-CoA dehydrogenase: X953_18725.
(18) trans-Oct-2-enoyl-CoA <=> (S)-3-Hydroxyoctanoyl-CoA. (S)-3-Hydroxyoctanoyl-CoA <=> trans-Oct-2-enoyl-CoA + H2O (R04746, EC 4.2.1.17). Catalysed by enoyl-CoA hydratase: X953_08940.
(19) (S)-3-Hydroxyoctanoyl-CoA <=> 3-Oxooctanoyl-CoA. (S)-3-Hydroxyoctanoyl-CoA + NAD+ <=> 3-Oxooctanoyl-CoA + NADH + H+ (R04745, EC 1.1.1.35). Catalysed by 3-hydroxyacyl-CoA dehydrogenase: X953_13595.
(20) 3-Oxooctanoyl-CoA <=> Hexanoyl-CoA + Acetyl-CoA. Hexanoyl-CoA + Acetyl-CoA <=> CoA + 3-Oxooctanoyl-CoA (R04747, EC 2.3.1.16). Catalysed by acetyl-CoA acyltransferase: X953_02890, X953_13590.
(21) Hexanoyl-CoA => trans-Hex-2-enoyl-CoA. Hexanoyl-CoA + FAD <=> trans-Hex-2-enoyl-CoA + FADH2 (R04751, EC 1.3.8.1, 1.3.8.7). Catalysed by butyryl-CoA dehydrogenase: X953_17465; acyl-CoA dehydrogenase: X953_18725.
(22) trans-Hex-2-enoyl-CoA <=> (S)-Hydroxyhexanoyl-CoA. Reaction R04749. No gene is listed for this step.
(23) (S)-Hydroxyhexanoyl-CoA <=> 3-Oxohexanoyl-CoA. (S)-Hydroxyhexanoyl-CoA + NAD+ <=> 3-Oxohexanoyl-CoA + NADH + H+ (R04748, EC 1.1.1.35). Catalysed by 3-hydroxyacyl-CoA dehydrogenase: X953_13595.
(24) 3-Oxohexanoyl-CoA <=> Butanoyl-CoA + Acetyl-CoA. Acetyl-CoA + Butanoyl-CoA <=> CoA + 3-Oxohexanoyl-CoA (R01177, EC 2.3.1.16, 2.3.1.9). Catalysed by acetyl-CoA C-acetyltransferase: X953_17480; acetyl-CoA acyltransferase: X953_02890, X953_13590.
(25) Butanoyl-CoA <=> Crotonoyl-CoA. Butanoyl-CoA + FAD <=> FADH2 + Crotonoyl-CoA (R01175, EC 1.3.8.1, 1.3.8.7). Catalysed by butyryl-CoA dehydrogenase: X953_17465; acyl-CoA dehydrogenase: X953_18725.
(26) Crotonoyl-CoA <=> (S)-3-Hydroxybutanoyl-CoA. (S)-3-Hydroxybutanoyl-CoA <=> Crotonoyl-CoA + H2O (R03026, EC 4.2.1.17). Catalysed by enoyl-CoA hydratase: X953_08940.
(27) (S)-3-Hydroxybutanoyl-CoA <=> Acetoacetyl-CoA. (S)-3-Hydroxybutanoyl-CoA + NAD+ <=> Acetoacetyl-CoA + NADH + H+ (R01975, EC 1.1.1.35). Catalysed by 3-hydroxyacyl-CoA dehydrogenase: X953_13595.
(28) Acetoacetyl-CoA <=> Acetyl-CoA. 2 Acetyl-CoA <=> CoA + Acetoacetyl-CoA (R00238, EC 2.3.1.16, 2.3.1.9). Catalysed by acetyl-CoA C-acetyltransferase: X953_17480; acetyl-CoA acyltransferase: X953_02890, X953_13590.

Reaction sequence 3 (genes listed for only part of it)
(1) Acetyl-CoA => Malonyl-CoA. ATP + Acetyl-CoA + HCO3- <=> ADP + Orthophosphate + Malonyl-CoA (R00742, EC 6.4.1.2). Catalysed by acetyl-CoA carboxylase, biotin carboxylase subunit: X953_10335, X953_11310; acetyl-CoA carboxylase carboxyl transferase subunit alpha: X953_08700; acetyl-CoA carboxylase carboxyl transferase subunit beta: X953_08695; acetyl-CoA carboxylase biotin carboxyl carrier protein: X953_10330, X953_11305.
(2) Malonyl-CoA => Malonyl-[acyl-carrier protein]. Malonyl-CoA + Acyl-carrier protein <=> CoA + Malonyl-[acyl-carrier protein] (R01626, EC 2.3.1.39). Catalysed by [acyl-carrier-protein] S-malonyltransferase: X953_12115.
(3) From the substrate of step 1: Acetyl-CoA => Acetyl-[acyl-carrier protein]. Reaction R01624. No gene is listed for this step.
(4) Acetyl-[acyl-carrier protein] + Malonyl-[acyl-carrier protein] => Acetoacetyl-[acp]. Reaction R04355 (X953_05505), as in step 1 of reaction sequence 1.
- Alternative to steps 3-4: Acetyl-CoA + Malonyl-[acyl-carrier protein] => Acetoacetyl-[acp]. Acetyl-CoA + Malonyl-[acyl-carrier protein] <=> Acetoacetyl-[acp] + CoA + CO2 (R10707, EC 2.3.1.180). Catalysed by 3-oxoacyl-[acyl-carrier-protein] synthase III: X953_05500.

Further reactions
- Hexadecanoic acid => Palmitoyl-CoA. ATP + Hexadecanoic acid + CoA <=> AMP + Palmitoyl-CoA + Diphosphate (R01280, EC 6.2.1.3). Catalysed by long-chain-fatty-acid---CoA ligase: X953_05270, X953_08930, X953_18690.
- Hexadecanoyl-[acp] => 3-Oxostearoyl-[acp]. Hexadecanoyl-[acp] + Malonyl-[acyl-carrier protein] <=> 3-Oxostearoyl-[acp] + Acyl-carrier protein + CO2 (R07762, EC 2.3.1.179). Catalysed by 3-oxoacyl-[acyl-carrier-protein] synthase II: X953_05505.
- 3-Oxostearoyl-[acp] => (3R)-3-Hydroxyoctadecanoyl-[acyl-carrier protein]. 3-Oxostearoyl-[acp] + NADPH + H+ <=> (3R)-3-Hydroxyoctadecanoyl-[acyl-carrier protein] + NADP+ (R07763, EC 1.1.1.100). Catalysed by 3-oxoacyl-[acyl-carrier protein] reductase: X953_02070, fabG, X953_12110, X953_15450, X953_15735, X953_19195.
- (3R)-3-Hydroxyoctadecanoyl-[acyl-carrier protein] => (2E)-Octadecenoyl-[acp]. (3R)-3-Hydroxyoctadecanoyl-[acyl-carrier protein] <=> (2E)-Octadecenoyl-[acp] + H2O (R07764, EC 2.3.1.-, 4.2.1.-). Catalysed by 3-hydroxyacyl-[acyl-carrier-protein] dehydratase: X953_17145.
- (2E)-Octadecenoyl-[acp] => Octadecanoyl-[acyl-carrier protein]. (2E)-Octadecenoyl-[acp] + NADH + H+ <=> Octadecanoyl-[acyl-carrier protein] + NAD+ (R07765, EC 1.3.1.9). Catalysed by enoyl-[acyl-carrier protein] reductase I: X953_01175.

Name of this pathway: Fatty acid metabolism - Virgibacillus sp. SK37
KEGG pathway vir01212
Class: Pathway map

Modules complete in this genome
- beta-Oxidation, acyl-CoA synthesis (M00086)
- Fatty acid biosynthesis, initiation (M00082)
- Fatty acid biosynthesis, elongation (M00083)
- beta-Oxidation (M00087)
